AGORA2 Salmonella enterica subsp enterica serovar Schwarzengrund str CVM19633: Starch and sucrose metabolism
Organism: Salmonella enterica subsp enterica serovar Schwarzengrund str CVM19633
24 reactions and 29 genes.

1. Amylomaltase (maltotriose) (AMALT1), EC 2.4.1.25
   Maltose + maltotriose → D-glucose + Maltotetraose  (cytosol)
   Genes: SESB_RS02470

2. beta-glucosidase (methyl-alpha-D-glucoside) (MADGBG), EC 3.2.1.21
   H2O + alpha-Methyl-D-glucoside ⇌ D-glucose + methanol  (cytosol)
   Genes: WP_000871554.1 or SESB_RS03715

3. beta-glucosidase (MBDGBG), EC 3.2.1.21
   H2O + beta-Methylglucoside ⇌ D-glucose + methanol  (cytosol)
   Genes: WP_000871554.1 or SESB_RS03715

4. Sucrose:sucrose 1F-beta-D-fructosyltransferase (S1FBFRCTSLT)
   2 Sucrose ⇌ 1F-beta-D-Fructosylsucrose + D-glucose  (cytosol)
   Genes: WP_000191405.1 or SESB_RS11085

5. Amylomaltase (maltotetraose) (AMALT2), EC 2.4.1.25
   Maltose + Maltotetraose → D-glucose + maltopentaose  (cytosol)
   Genes: SESB_RS02470

6. Amylomaltase (maltopentaose) (AMALT3), EC 2.4.1.25
   Maltose + maltopentaose → D-glucose + Maltohexaose  (cytosol)
   Genes: SESB_RS02470

7. Amylomaltase (maltohexaose) (AMALT4), EC 2.4.1.25
   Maltose + Maltohexaose → D-glucose + maltoheptaose  (cytosol)
   Genes: SESB_RS02470

8. Maltodextrin phosphorylase (maltoheptaose) (MLTP3), EC 2.4.1.1
   maltoheptaose + phosphate ⇌ D-Glucose 1-phosphate + Maltohexaose  (cytosol)
   Genes: WP_000082253.1 or SESB_RS02475

9. 3 phospho D glyceroyl phosphate alpha D glucose 1 phosphate 6 phosphotransferase (G16BPS)
   3-Phospho-D-glyceroyl phosphate + D-Glucose 1-phosphate ⇌ 3-Phospho-D-glycerate + Alpha-D-Glucose 1,6-bisphosphate  (cytosol)
   Genes: SESB_RS13600

10. Glucose-1-phosphate cytidylyltransferase (EC 2.7.7.33) (G1PCT)
   CTP + D-Glucose 1-phosphate + H+ ⇌ CDPglucose + Diphosphate  (cytosol)
   Genes: SESB_RS07350 or WP_000648783.1

11. Maltodextrin phosphorylase (maltopentaose) (MLTP1), EC 2.4.1.1
   maltopentaose + phosphate ⇌ D-Glucose 1-phosphate + Maltotetraose  (cytosol)
   Genes: WP_000082253.1 or SESB_RS02475

12. Maltodextrin phosphorylase (maltohexaose) (MLTP2), EC 2.4.1.1
   Maltohexaose + phosphate ⇌ D-Glucose 1-phosphate + maltopentaose  (cytosol)
   Genes: SESB_RS02475 or WP_000082253.1

13. 1,4-beta-D-Glucan glucohydrolase (BGLA), EC 3.2.1.21
   cellobiose + H2O → 2 D-glucose  (cytosol)
   Genes: SESB_RS03715 or WP_000871554.1

14. beta-glucoside kinase, cellobiose kinase (CELLBK)
   ATP + cellobiose → 6-Phospho-beta-D-glucosyl-(1,4)-D-glucose + ADP + H+  (cytosol)
   Genes: SESB_RS19875 or WP_001531081.1

15. glycogen synthase (ADPGlc) (GLCS1), EC 2.4.1.21
   ADP alpha-D-glucoside(2-) → ADP + Glycogen + H+  (cytosol)
   Genes: SESB_RS02530

16. glycogen phosphorylase (GLCP)
   Glycogen + phosphate → D-Glucose 1-phosphate  (cytosol)
   Genes: (SESB_RS02475 or WP_000082253.1) or (WP_000993424.1 or SESB_RS02525)

17. Alpha-Glucosidase (MALT), EC 3.2.1.20
   H2O + Maltose → 2 D-glucose  (cytosol)
   Genes: WP_001087035.1 or SESB_RS12830

18. maltose-6-phosphate hydrolase (MALT6PH), EC 3.2.1.122
   H2O + Maltose 6-phosphate → D-Glucose 6-phosphate + D-glucose  (cytosol)

19. alpha,alpha-trehalose-phosphate synthase (UDP-forming) (TRE6PS), EC 2.4.1.15
   D-Glucose 6-phosphate + UDPglucose → H+ + alpha,alpha-Trehalose 6-phosphate + UDP  (cytosol)
   Genes: SESB_RS20110

20. trehalose-6-phosphate hydrolase (TRE6PH), EC 3.2.1.93
   H2O + alpha,alpha-Trehalose 6-phosphate → D-Glucose 6-phosphate + D-glucose  (cytosol)
   Genes: SESB_RS00200

21. trehalose-phosphatase (TRE6PP), EC 3.1.3.12
   H2O + alpha,alpha-Trehalose 6-phosphate → phosphate + Trehalose  (cytosol)
   Genes: SESB_RS20115

22. Alpha, Alpha-Trehalase (TREH), EC 3.2.1.28
   H2O + Trehalose → 2 D-glucose  (cytosol)
   Genes: (SESB_RS14340 or WP_000612816.1 or WP_000934254.1) or SESB_RS02860 or (WP_000945953.1 or SESB_RS15325)

23. maltose O-acetyltransferase (MALTATr), EC 2.3.1.79
   Acetyl-CoA + Maltose ⇌ Acetyl-maltose + CoA  (cytosol)
   Genes: SESB_RS13160 or WP_001278791.1

24. UDPglucose Pyrophosphohydrolase (UDPGP), EC 3.6.1.45, 3.6.1.8, 3.6.1.9
   H2O + UDPglucose → D-Glucose 1-phosphate + 2 H+ + UMP  (cytosol)
   Genes: SESB_RS19450